Path2Models BMID000000142435: Glyoxylate and dicarboxylate metabolism
Organism: Serratia marcescens FGI94
25 reactions and 31 genes.
The model assigns no subsystems; reactions are grouped by the KEGG pathway of their KEGG reaction, so a group may be only a fragment of its pathway. Arrows are two-way because the pipeline did not curate directions.

reaction | equation | compartment | EC | gene rule | PMID
MNXR30609_i: isocitrate hydro-lyase (cis-aconitate-forming) | H2O + cis-aconitate(3-) <=> isocitrate(3-) | intracellular | 4.2.1.3 | D781_2403 or D781_3745 | -
MNXR31733_i: isocitrate glyoxylate-lyase (succinate-forming) | isocitrate(3-) <=> succinate(2-) + glyoxylate | intracellular | 4.1.3.1 | D781_4219 | -
MNXR3388_i: acetyl-CoA:glyoxylate C-acetyltransferase (thioester-hydrolysing, carboxymethyl-forming) | H2O + acetyl-CoA(4-) + glyoxylate <=> H(+) + CoA + (S)-malate | intracellular | 2.3.3.9, 4.1.3.2 | D781_4220 | -
MNXR3464_i: (S)-malate:NAD+ oxidoreductase | H(+) + NADH(2-) + oxaloacetate <=> NAD(+) + (S)-malate | intracellular | 1.1.1.299, 1.1.1.37, 1.1.1.38 | D781_0371 | -
MNXR2769_i: D-Glycerate:NAD+ 2-oxidoreductase | H(+) + NADH(2-) + 3-hydroxypyruvate <=> D-glycerate + NAD(+) | intracellular | 1.1.1.26, 1.1.1.29, 1.1.1.79, 1.1.1.81 | D781_2547 | -
MNXR2756_i: ATP:(R)-glycerate 3-phosphotransferase | H(+) + 3-phospho-D-glycerate + ADP <=> D-glycerate + ATP | intracellular | 2.7.1.31 | D781_0750 or D781_1065 | -
MNXR3016_i: D-Glycerate:NADP+ 2-oxidoreductase | H(+) + 3-hydroxypyruvate + NADPH <=> D-glycerate + NADP(+) | intracellular | 1.1.1.79, 1.1.1.81, 1.1.1.92 | D781_2547 | -
MNXR2760_i: glycolate:NADP+ oxidoreductase | H(+) + NADPH + glyoxylate <=> glycolate + NADP(+) | intracellular | 1.1.1.26, 1.1.1.79 | D781_2547 | -
MNXR4193_i: 2-Phosphoglycolate phosphohydrolase | H2O + 2-phosphonatoglycolate(3-) <=> glycolate + phosphate | intracellular | 3.1.3.18 | D781_4320 | -
MNXR2764_i: Glycolate:oxygen 2-oxidoreductase | hydrogen peroxide + glyoxylate <=> glycolate + dioxygen | intracellular | 1.1.3.-, 1.1.3.15 | D781_2547 | -
MNXR2759_i: Glycolate:NAD+ oxidoreductase | H(+) + NADH(2-) + glyoxylate <=> glycolate + NAD(+) | intracellular | 1.1.1.26, 1.1.1.29, 1.1.1.79 | D781_2547 | -
MNXR56637_i: glycolate:acceptor 2-oxidoreductase | AH2 + glyoxylate <=> glycolate + an oxidized electron acceptor | intracellular | 1.1.99.14 | D781_2547 | -
MNXR2200_i: Formate:NAD+ oxidoreductase | formate + NAD(+) <=> NADH(2-) + CO(2) | intracellular | 1.2.1.2 | D781_0034 or D781_0036 or D781_0037 or D781_0038 | -
MNXR3998_i: Oxalate carboxy-lyase | H(+) + oxalate(2-) <=> CO(2) + formate | intracellular | 4.1.1.2 | D781_1211 | -
MNXR2758_i: glycine synthase | glycine + (6S)-5,6,7,8-tetrahydrofolate + NAD(+) <=> NADH(2-) + CO(2) + NH4(+) + (6R)-5,10-methylenetetrahydrofolate | intracellular | 1.4.4.2, 1.8.1.4, 2.1.2.10 | D781_3652 or D781_3653 | -
MNXR2619_i: 5,10-Methylenetetrahydrofolate:glycine hydroxymethyltransferase | (6R)-5,10-methylenetetrahydrofolate + H2O + glycine <=> L-serine + (6S)-5,6,7,8-tetrahydrofolate | intracellular | 2.1.2.1 | D781_3043 or D781_3383 or D781_3653 | -
MNXR5465_i: L-Serine:glyoxylate aminotransferase | L-serine + glyoxylate <=> glycine + 3-hydroxypyruvate | intracellular | 2.6.1.45 | D781_3043 or D781_3383 | -
MNXR3014_i: hydroxypyruvate aldose-ketose-isomerase | 3-hydroxypyruvate <=> 2-hydroxy-3-oxopropanoate | intracellular | 5.3.1.22 | D781_1418 | -
MNXR2317_i: 10-Formyltetrahydrofolate amidohydrolase | H2O + 10-formyltetrahydrofolate(2-) <=> H(+) + formate + (6S)-5,6,7,8-tetrahydrofolate | intracellular | 3.5.1.10 | D781_2456 or D781_3048 | -
MNXR32767_i: L-Glutamate:ammonia ligase (ADP-forming) | H(+) + L-glutamine zwitterion + ADP + phosphate <=> NH4(+) + ATP + L-glutamate | intracellular | 6.3.1.2 | D781_4543 or D781_3780 | -
MNXR1045_i: hydrogen-peroxide:hydrogen-peroxide oxidoreductase | 2 H2O + dioxygen <=> 2 hydrogen peroxide | intracellular | 1.11.1.21, 1.11.1.6 | D781_3071 | -
MNXR13127_i: D-Ribulose 1,5-bisphosphate oxygenase | 2 H(+) + 3-phospho-D-glycerate + 2-phosphonatoglycolate(3-) <=> D-ribulose 1,5-bisphosphate(4-) + dioxygen | intracellular | 4.1.1.-, 4.1.1.39 | D781_0209 | -
MNXR1487_i: 4-hydroxy-2-oxoglutarate glyoxylate-lyase (pyruvate-forming) | pyruvate + glyoxylate <=> 4-hydroxy-2-oxoglutarate(2-) | intracellular | 4.1.1.3, 4.1.2.14, 4.1.3.16 | D781_2510 or D781_4217 | -
MNXR443_i: citrate hydro-lyase (cis-aconitate-forming) | H2O + cis-aconitate(3-) <=> citrate | intracellular | 4.2.1.3, 4.2.1.4 | D781_2403 or D781_3745 | -
MNXR1298_i: acetyl-CoA:oxaloacetate C-acetyltransferase (thioester-hydrolysing) | H2O + acetyl-CoA(4-) + oxaloacetate <=> H(+) + CoA + citrate | intracellular | 2.3.3.1, 2.3.3.3, 4.1.3.7 | D781_1184 or D781_2920 or D781_2921 or D781_2922 | -

Genes: D781_2403, D781_3745, D781_1184, D781_2920, D781_2921, D781_2922, D781_0371, D781_4543, D781_3780, D781_0750, D781_1065, D781_3043, D781_3383, D781_3653, D781_2547, D781_4220, D781_1418, D781_2510, D781_4217, D781_4219, D781_2456, D781_3048, D781_1211, D781_0034, D781_0036, D781_0037, D781_0038, D781_4320, D781_3652, D781_3071, D781_0209